SRR9206245.asm1 (Gibbons-Lab/2021_microbiome_course_data): genome-scale metabolic model of an organism or community that the file does not name
File SRR9206245.asm1.xml.gz in the GitHub repository Gibbons-Lab/2021_microbiome_course_data.
Description: This model was built with CarveMe version 1.5.1

The model has 2646 reactions, 1608 metabolites and 775 genes. Metabolites by compartment: cytosol 1061, periplasm 275, extracellular space 272.
The model file names no subsystems; reactions are grouped by the subsystem or pathway that their identifiers have in BiGG, VMH, KEGG or MetaCyc, so a group may be only a fragment of its pathway.

Subsystems (reactions, genes):
- Exchange and demand reactions: 268, 0
- Transport, Inner Membrane: 223, 84
- Transport: 157, 90
- Alternate Carbon Metabolism: 132, 124
- Cofactor and Prosthetic Group Biosynthesis: 128, 106
- Nucleotide Salvage Pathway: 118, 58
- Glycerophospholipid metabolism: 107, 18
- PHAs Metabolism: 95, 3
- Transport, Outer Membrane Porin: 85, 5
- Inorganic Ion Transport and Metabolism: 55, 53
- Amino Acid Metabolism: 54, 24
- Nucleotide Metabolism: 47, 20
- Transport, Outer Membrane: 45, 7
- Reactions with no subsystem: 45, 35
- Cell Envelope Biosynthesis: 44, 35
- Transport, extracellular: 40, 30
- Fatty Acid Metabolism: 37, 13
- Murein Recycling: 35, 17
- Arginine and proline metabolism: 29, 20
- Glycolysis / Gluconeogenesis: 29, 47
- Membrane Lipid Metabolism: 28, 14
- Purine and Pyrimidine Biosynthesis: 28, 31
- Methionine Metabolism: 27, 21
- Oxidative Phosphorylation: 26, 38
- Valine, leucine, and isoleucine metabolism: 22, 23
- Cofactor and Prosthetic Group Metabolism: 21, 25
- Tyrosine, Tryptophan, and Phenylalanine Metabolism: 21, 28
- Pyrimidine metabolism: 21, 8
- Pyruvate metabolism: 19, 25
- Amino acids and related molecules: 18, 14
- Folate Metabolism: 18, 19
- Histidine metabolism: 18, 18
- Cysteine Metabolism: 17, 29
- Butanoate metabolism: 17, 18
- Murein Biosynthesis: 16, 9
- Citric Acid Cycle: 16, 20
- Transport, solvent extrusion: 16, 6
- Threonine and Lysine Metabolism: 15, 22
- Pentose phosphate pathway: 15, 18
- Nitrogen metabolism: 14, 11
- Glycine and Serine Metabolism: 14, 19
- Lipid Metabolism: 11, 8
- Purine metabolism: 11, 7
- Carbohydrates and related molecules: 11, 9
- ATP-driven transport: 11, 7
- Xenobiotic tolerance: 11, 5
- Alanine and Aspartate Metabolism: 9, 13
- Starch and sucrose metabolism: 9, 8
- Central Metabolism: 8, 10
- Fructose and mannose metabolism: 8, 11
- Carbohydrate Metabolism: 8, 5
- Energy Production and Conversion: 8, 7
- Alternate Carbon and Nitrogen source, Amines and Polyamines Metabolism: 8, 2
- Iron uptake and metabolism: 8, 3
- Polyprenyl Metabolism: 8, 3
- Valine, leucine and isoleucine degradation: 8, 9
- Glutamate metabolism: 8, 16
- Metabolite Repair: 8, 2
- Transport, ABC system: 7, 6
- Alternate Carbon, Levulinate Metabolism: 7, 2
- Nucleotides: 7, 7
- Redox Metabolism: 7, 9
- Glycine, serine and threonine metabolism: 7, 9
- Fatty acid activation: 7, 6
- Secondary transporters: 6, 7
- Fatty Acid Degradation: 6, 8
- Lipids: 6, 8
- Selenoamino acid metabolism: 6, 6
- Transport of unknown mechanism: 6, 1
- Methylglyoxal Metabolism: 6, 11
- Aromatic Compound degradation: 6, 3
- Folate biosynthesis: 6, 4
- Aromatic Compounds Degradation, B Ketoadipate pathway: 5, 0
- Lysine biosynthesis: 5, 5
- Lysine metabolism: 5, 3
- Propanoate metabolism: 5, 4
- TCA cycle: 5, 10
- Sulfur metabolism: 5, 3
- 4 hydroxyphenylacetate catabolism: 5, 1
- Galactose metabolism: 5, 4
- Glyoxylate Metabolism: 5, 3
- Xylan Metabolism: 5, 4
- Vitamins and Cofactor Biosynthesis: 5, 3
- Anaplerotic Reactions: 5, 5
- NAD Metabolism: 5, 3
- Nucleotides and nucleic acids: 4, 3
- Stickland Reaction: 4, 3
- Alginate biosynthesis: 4, 2
- Heavy Metal Tolerance: 4, 3
- Membrane bioenergetics: 4, 4
- Sterol Biosynthesis: 4, 1
- Fatty acid synthesis: 4, 8
- Amino acid metabolism: Valine, Leucine and Isoleucine biosynthesis: 3, 3
- Riboflavin metabolism: 3, 4
- Thiamine metabolism: 3, 2
- Other Amino Acid Metabolism: 3, 2
- Nicotinate and nicotinamide metabolism: 3, 3
- Glyoxylate and dicarboxylate metabolism: 3, 5
- One carbon pool by folate: 3, 4
- Pyrimidine catabolism: 3, 3
- Oxidoreduction of electron transfer metabolites: 3, 4
- Terpenoid backbone biosynthesis: 3, 3
- Mannan Metabolism: 3, 1
- Inositol phosphate metabolism: 3, 3
- Pantothenate and CoA biosynthesis: 2, 2
- Ubiquinone and other terpenoid-quinone biosynthesis: 2, 2
- Benzoate degradation: 2, 1
- Pentose and glucuronate interconversions: 2, 2
- aminophosphonate metabolism: 2, 3
- Phosphonate and phosphinate metabolism: 2, 2
- Coenzymes and prosthetic groups: 2, 2
- Purine metabolism (De novo): 2, 2
- Phenylalanine, tyrosine and tryptophan biosynthesis: 2, 3
- beta-Alanine metabolism: 2, 2
- ROS Detoxification: 2, 2
- Photosynthesis: 2, 2
- Glucan Metabolism: 2, 2
- Glutathione metabolism: 2, 2
- Nitrite metabolism: 2, 2
- Tyrosine metabolism: 2, 1
- Channel-type facilitator: 2, 4
- Cell Wall/Membrane/Envelope Metabolism: 2, 2
- Biomass and maintenance functions: 2, 2
- Gluconeogenesis: 2, 1
- Vitamin B6 metabolism: 2, 1
- Inorganic polyphosphates metabolism: 2, 1
- Aminosugar metabolism: 2, 5
- 1 2 Propanediol Catabolism: 1, 0
- Alternate Carbon: 1, 1
- Alternate Carbon, Butanediol Metabolism: 1, 2
- Amino acid metabolism: Cysteine and Methionine metabolism: 1, 1
- IMP Biosynthesis: 1, 2
- Glycerolipid metabolism: 1, 3
- Urea cycle/amino group metabolism: 1, 1
- Alanine, aspartate and glutamate metabolism: 1, 1
- Cell Envelope Biosynthesis, Cellulose Metabolism: 1, 1
- Alternate Carbon and Nitrogen source, Nucleotide Metabolism: 1, 0
- Other function: 1, 1
- Alternate Carbon and Nitrogen source, D Amino acids Metabolism: 1, 0
- Pyrimidine Biosynthesis: 1, 1
- Alternate Carbon, Ascorbate and Aldarate Metabolism: 1, 1
- Methionine Salvage: 1, 0
- Energy Metabolism: 1, 2
- Methane metabolism: 1, 2
- Phosphate and sulfur: 1, 0
- Cholesterol metabolism: 1, 3
- Lysine degradation: 1, 0
- Vitamin B12 and protoheme metabolism: 1, 1
- Putative Transporters: 1, 0
- Photorespiration/Glyoxylate Degredation: 1, 1
- Calvin cycle/Pentose phosphate pathway: 1, 1
- Hydrogen production: 1, 2
- Teichoic acid biosynthesis: 1, 1
- Sulfite metabolism: 1, 0
- Citrate cycle (TCA cycle): 1, 1
- Fatty acid elongation: 1, 5
- L-alpha-aminoadipic acid (L-AAA) biosynthesis: 1, 0
- Laminarine Metabolism: 1, 2
- Membrane Metabolism: 1, 1
- Cofactor and Prosthetic Group Biosynthesis, Terpenoid backbone biosynthesis: 1, 1
- Cofactor biosynthesis: Folate biosynthesis: 1, 2
- Respiratory chain: 1, 6
- Other: 1, 0
- Aromatic Acid Breakdown: 1, 1
- Phenylalanine metabolism: 1, 0
- Aromatic Compounds Degradation, Phenylacetyl CoA Catabolom: 1, 0
- CoA Biosynthesis: 1, 1
- Translation: 1, 2
- Pyridoxine Metabolism: 1, 1
- Raffinose Metabolism: 1, 1
- Glycogen and sucrose metabolism: 1, 1
- FUM transport: 1, 1
- Thiamin Biosynthesis: 1, 1
- Tryptophan metabolism: 1, 4
- Amino sugar and nucleotide sugar metabolism: 1, 1

Biomass reaction Biomass reaction: 0.000223 10-Formyltetrahydrofolate + 0.513689 L-Alanine + 0.000223 S-Adenosyl-L-methionine + 0.295792 L-Arginine + 0.241055 L-Asparagine + 0.241055 L-Aspartate + 54.1248 ATP + 0.005205 Calcium + 0.005205 Chloride + 0.000576 Coenzyme A + 0.0001 Co2+ + 0.133508 CTP + 0.000709 Copper + 0.09158 L-Cysteine + 0.026166 DATP + 0.027017 DCTP + 0.027017 DGTP + 0.026166 DTTP + 0.000223 Flavin adenine dinucleotide oxidized + 0.006715 Fe2+ + 0.007808 Iron (Fe3+) + 0.26316 L-Glutamine + 0.26316 L-Glutamate + 0.612638 Glycine + 0.215096 GTP + 48.6015 H2O + 0.094738 L-Histidine + 0.290529 L-Isoleucine + 0.195193 Potassium + 0.450531 L-Leucine + 0.343161 L-Lysine + 0.153686 L-Methionine + 0.008675 Magnesium + 0.000223 5,10-Methylenetetrahydrofolate + 0.000691 Manganese + 0.0001 Menaquinol 8 + 0.001831 Nicotinamide adenine dinucleotide + 0.000447 Nicotinamide adenine dinucleotide phosphate + 0.185265 L-Phenylalanine + 0.221055 L-Proline + 0.000223 Pyridoxal 5'-phosphate + 0.000223 Riboflavin C17H20N4O6 + 0.215792 L-Serine + 0.004338 Sulfate + 0.000223 5,6,7,8-Tetrahydrofolate + 0.000223 Thiamine diphosphate + 0.253687 L-Threonine + 0.056843 L-Tryptophan + 0.137896 L-Tyrosine + 0.1 Undecaprenyl-diphospho-N-acetylmuramoyl-(N-acetylglucosamine)-L-ala-D-glu-meso-2,6-diaminopimeloyl-D-ala-D-ala + 0.144104 UTP + 0.423162 L-Valine + 0.000341 Zinc => 53.95 ADP + 53.95 H+ + 53.9457 Phosphate + 0.773903 Diphosphate